Pyrimidine metabolism in Lactiplantibacillus plantarum WHE 92
Subsystem of Lactobacillus plantarum WHE 92 (Tjmoutinho/Lactobacillus), a genome-scale metabolic model of Lactiplantibacillus plantarum WHE 92. It holds 43 reactions and 55 genes.
The model file names no subsystems; reactions are grouped by the subsystem or pathway that their identifiers have in BiGG, VMH, KEGG or MetaCyc, so a group may be only a fragment of its pathway.

1. ATP:CMP phosphotransferase, EC 2.7.4.14, 2.7.4.25
   ATP + CMP + H+ ⇌ ADP + CDP  (cytosol)
   Genes: 1390373_._4_._peg_._360

2. 2'-Deoxycytidine diphosphate:oxidized-thioredoxin 2'-oxidoreductase, EC 1.17.4.1
   CDP + trdrd → H2O + dCDP + trdox  (cytosol)
   Genes: 1390373_._4_._peg_._616 and 1390373_._4_._peg_._617 and 1390373_._4_._peg_._859

3. ATP:dCDP phosphotransferase, EC 2.7.4.6
   ATP + dCDP ⇌ ADP + dCTP  (cytosol)
   Genes: 1390373_._4_._peg_._2080

4. ATP:dCMP phosphotransferase, EC 2.7.4.14, 2.7.4.25
   ATP + H+ + dCMP ⇌ ADP + dCDP  (cytosol)
   Genes: 1390373_._4_._peg_._360

5. NADPH:oxidized-thioredoxin oxidoreductase, EC 1.6.4.5, 1.8.1.9
   NADPH + H+ + trdox ⇌ NADP + trdrd  (cytosol)
   Genes: 1390373_._4_._peg_._1842 or 1390373_._4_._peg_._3553

6. 2'-Deoxyuridine 5'-triphosphate:oxydized-thioredoxin 2'-oxidoreductase, EC 1.17.4.2
   CTP + trdrd → H2O + dCTP + trdox  (cytosol)
   Genes: 1390373_._4_._peg_._3588 or 1390373_._4_._peg_._3589

7. 2'-Deoxyuridine 5'-triphosphate:oxydized-thioredoxin 2'-oxidoreductase, EC 1.17.4.2
   UTP + trdrd → H2O + dUTP + trdox  (cytosol)
   Genes: 1390373_._4_._peg_._3588 or 1390373_._4_._peg_._3589

8. ATP:dUDP phosphotransferase, EC 2.7.4.6
   ATP + dUDP ⇌ ADP + dUTP  (cytosol)
   Genes: 1390373_._4_._peg_._2080

9. dUTP nucleotidohydrolase, EC 3.6.1.19, 3.6.1.23
   H2O + dUTP → PPi + 2 H+ + dUMP  (cytosol)
   Genes: 1390373_._4_._peg_._1341 or 1390373_._4_._peg_._27

10. ATP:deoxyuridine 5'-phosphotransferase, EC 2.7.1.21
   ATP + Deoxyuridine ⇌ ADP + H+ + dUMP  (cytosol)
   Genes: 1390373_._4_._peg_._1776 or 1390373_._4_._peg_._1777

11. ATP:dUMP phosphotransferase, EC 2.7.4.4, 2.7.4.9
   ATP + H+ + dUMP ⇌ ADP + dUDP  (cytosol)
   Genes: 1390373_._4_._peg_._542 or 1390373_._4_._peg_._543

12. 5,10-Methylenetetrahydrofolate:dUMP C-methyltransferase, EC 2.1.1.45
   5-10-Methylenetetrahydrofolate + dUMP → dTMP + Dihydrofolate  (cytosol)
   Genes: 1390373_._4_._peg_._373 or 1390373_._4_._peg_._374

13. ATP:thymidine 5'-phosphotransferase, EC 2.7.1.21
   ATP + Thymidine ⇌ ADP + H+ + dTMP  (cytosol)
   Genes: 1390373_._4_._peg_._1776 or 1390373_._4_._peg_._1777

14. ATP:dTMP phosphotransferase, EC 2.7.4.12, 2.7.4.13, 2.7.4.9
   ATP + H+ + dTMP ⇌ ADP + dTDP  (cytosol)
   Genes: 1390373_._4_._peg_._627

15. ATP:dTDP phosphotransferase, EC 2.7.4.6
   ATP + dTDP ⇌ ADP + TTP  (cytosol)
   Genes: 1390373_._4_._peg_._2080

16. 2'-Deoxyuridine 5'-diphosphate:oxidized-thioredoxin 2'-oxidoreductase, EC 1.17.4.1
   UDP + trdrd → H2O + dUDP + trdox  (cytosol)
   Genes: 1390373_._4_._peg_._616 and 1390373_._4_._peg_._617 and 1390373_._4_._peg_._859

17. ATP:CDP phosphotransferase, EC 2.7.4.6
   ATP + CDP ⇌ ADP + CTP  (cytosol)
   Genes: 1390373_._4_._peg_._2080

18. UTP:ammonia ligase(ADP-forming), EC 6.3.4.2
   ATP + NH3 + UTP ⇌ ADP + Phosphate + CTP + 2 H+  (cytosol)
   Genes: (1390373_._4_._peg_._1499 or 1390373_._4_._peg_._1500 or 1390373_._4_._peg_._1501) or (1390373_._4_._peg_._2701 or 1390373_._4_._peg_._2702)

19. dCMP aminohydrolase, EC 3.5.4.12
   H2O + H+ + dCMP → NH3 + dUMP  (cytosol)
   Genes: 1390373_._4_._peg_._2827

20. Orotidine-5'-phosphate:diphosphate phospho-alpha-D-ribosyl-transferase, EC 2.4.2.10
   PRPP + Orotate → PPi + H+ + Orotidylic acid  (cytosol)
   Genes: 1390373_._4_._peg_._894 or 1390373_._4_._peg_._922

21. orotidine-5'-phosphate carboxy-lyase (UMP-forming), EC 4.1.1.23
   H+ + Orotidylic acid → CO2 + UMP  (cytosol)
   Genes: 1390373_._4_._peg_._895

22. GTP:uridine 5'-phosphotransferase, EC 2.7.1.48
   GTP + Uridine ⇌ GDP + H+ + UMP  (cytosol)
   Genes: 1390373_._4_._peg_._255

23. ATP:UMP phosphotransferase, EC 2.7.4.14, 2.7.4.22, 2.7.4.4
   ATP + H+ + UMP ⇌ ADP + UDP  (cytosol)
   Genes: 1390373_._4_._peg_._2385 or (1390373_._4_._peg_._542 or 1390373_._4_._peg_._543)

24. ATP:uridine 5'-phosphotransferase, EC 2.7.1.48
   ATP + Uridine ⇌ ADP + H+ + UMP  (cytosol)
   Genes: 1390373_._4_._peg_._255

25. ITP:uridine 5'-phosphotransferase, EC 2.7.1.48
   ITP + Uridine ⇌ H+ + IDP + UMP  (cytosol)
   Genes: 1390373_._4_._peg_._255

26. ITP:cytidine 5'-phosphotransferase, EC 2.7.1.48
   ITP + Cytidine ⇌ CMP + H+ + IDP  (cytosol)
   Genes: 1390373_._4_._peg_._360

27. (S)-Dihydroorotate amidohydrolase, EC 3.5.2.3
   H2O + S-Dihydroorotate ⇌ H+ + N-Carbamoyl-L-aspartate  (cytosol)
   Genes: 1390373_._4_._peg_._900

28. GTP:cytidine 5'-phosphotransferase, EC 2.7.1.-, 2.7.1.48
   GTP + Cytidine ⇌ GDP + CMP + H+  (cytosol)
   Genes: 1390373_._4_._peg_._255

29. 2',3'-Cyclic CMP 3'-nucleotidohydrolase, EC 3.1.4.16
   H2O + 2',3'-Cyclic CMP → H+ + 3'-CMP  (cytosol)
   Genes: 1390373_._4_._peg_._18

30. 5,6-Dihydrouracil:NAD+ oxidoreductase, EC 1.3.1.1
   NAD + Hydrouracil ⇌ NADH + H+ + Uracil  (cytosol)
   Genes: 1390373_._4_._peg_._774 or 1390373_._4_._peg_._775

31. uracil hydro-lyase (adding D-ribose 5-phosphate;pseudouridine-5'-phosphate-forming), EC 3.2.-.-, 4.2.1.70
   Uracil + ribose-5-phosphate → H2O + Pseudouridine 5'-phosphate  (cytosol)
   Genes: 1390373_._4_._peg_._1015 and 1390373_._4_._peg_._1683 and 1390373_._4_._peg_._354

32. UMP:diphosphate phospho-alpha-D-ribosyltransferase, EC 2.4.2.9
   Uracil + PRPP → PPi + H+ + UMP  (cytosol)
   Genes: (1390373_._4_._peg_._1014 or 1390373_._4_._peg_._902 or 1390373_._4_._peg_._903 or 1390373_._4_._peg_._904) and 1390373_._4_._peg_._1770

33. Uridine:phosphate alpha-D-ribosyltransferase, EC 2.4.2.2, 2.4.2.3
   Phosphate + Uridine ⇌ Uracil + Ribose 1-phosphate  (cytosol)
   Genes: 1390373_._4_._peg_._1289

34. 2',3'-Cyclic UMP 3'-nucleotidohydrolase, EC 3.1.4.16
   H2O + 2',3'-Cyclic UMP → H+ + 3'-UMP  (cytosol)
   Genes: 1390373_._4_._peg_._18

35. hydrogen-carbonate:L-glutamine amido-ligase (ADP-forming, carbamate-phosphorylating), EC 6.3.5.5
   H2O + 2 ATP + L-Glutamine + H2CO3 → 2 ADP + Phosphate + L-Glutamate + 2 H+ + Carbamoylphosphate  (cytosol)
   Genes: (1390373_._4_._peg_._1011 or 1390373_._4_._peg_._1012 or 1390373_._4_._peg_._1584 or 1390373_._4_._peg_._1585 or 1390373_._4_._peg_._897) and (1390373_._4_._peg_._1013 or 1390373_._4_._peg_._1586 or 1390373_._4_._peg_._1587 or 1390373_._4_._peg_._1588 or 1390373_._4_._peg_._898 or 1390373_._4_._peg_._899)

36. Carbamoyl-phosphate:L-aspartate carbamoyltransferase, EC 2.1.3.2
   L-Aspartate + Carbamoylphosphate → Phosphate + H+ + N-Carbamoyl-L-aspartate  (cytosol)
   Genes: 1390373_._4_._peg_._901

37. ATP:cytidine 5'-phosphotransferase, EC 2.7.1.-, 2.7.1.213, 2.7.1.48
   ATP + Cytidine ⇌ ADP + CMP + H+  (cytosol)
   Genes: 1390373_._4_._peg_._255

38. Deoxycytidine aminohydrolase, EC 3.5.4.14, 3.5.4.5
   H2O + H+ + Deoxycytidine → NH3 + Deoxyuridine  (cytosol)
   Genes: 1390373_._4_._peg_._557

39. Cytidine aminohydrolase, EC 3.5.4.5
   H2O + H+ + Cytidine → NH3 + Uridine  (cytosol)
   Genes: 1390373_._4_._peg_._557

40. 5,6-Dihydrothymine:NAD+ oxidoreductase, EC 1.3.1.1
   NAD + Dihydrothymine ⇌ NADH + H+ + Thymine  (cytosol)
   Genes: 1390373_._4_._peg_._774 or 1390373_._4_._peg_._775

41. ATP:UDP phosphotransferase, EC 2.7.4.6
   ATP + UDP ⇌ ADP + UTP  (cytosol)
   Genes: 1390373_._4_._peg_._2080

42. UTP:L-glutamine amido-ligase (ADP-forming), EC 6.3.4.2
   H2O + ATP + L-Glutamine + UTP → ADP + Phosphate + L-Glutamate + CTP + 2 H+  (cytosol)
   Genes: (1390373_._4_._peg_._1499 or 1390373_._4_._peg_._1500 or 1390373_._4_._peg_._1501) or (1390373_._4_._peg_._2701 or 1390373_._4_._peg_._2702)

43. UTP:cytidine 5'-phosphotransferase, EC 2.7.1.48
   UTP + Cytidine ⇌ UDP + CMP + H+  (cytosol)
   Genes: 1390373_._4_._peg_._255

Genes: 1390373_._4_._peg_._360, 1390373_._4_._peg_._2080, 1390373_._4_._peg_._3588, 1390373_._4_._peg_._3589, 1390373_._4_._peg_._895, 1390373_._4_._peg_._2827, 1390373_._4_._peg_._894, 1390373_._4_._peg_._922, 1390373_._4_._peg_._900, 1390373_._4_._peg_._255, 1390373_._4_._peg_._18, 1390373_._4_._peg_._1776, 1390373_._4_._peg_._1777, 1390373_._4_._peg_._774, 1390373_._4_._peg_._775, 1390373_._4_._peg_._1015, 1390373_._4_._peg_._1683, 1390373_._4_._peg_._354, 1390373_._4_._peg_._1014, 1390373_._4_._peg_._902, 1390373_._4_._peg_._903, 1390373_._4_._peg_._904, 1390373_._4_._peg_._1770, 1390373_._4_._peg_._1499, 1390373_._4_._peg_._1500, 1390373_._4_._peg_._1501, 1390373_._4_._peg_._2701, 1390373_._4_._peg_._2702, 1390373_._4_._peg_._901, 1390373_._4_._peg_._1011, 1390373_._4_._peg_._1012, 1390373_._4_._peg_._1584, 1390373_._4_._peg_._1585, 1390373_._4_._peg_._897, 1390373_._4_._peg_._1013, 1390373_._4_._peg_._1586, 1390373_._4_._peg_._1587, 1390373_._4_._peg_._1588, 1390373_._4_._peg_._898, 1390373_._4_._peg_._899, 1390373_._4_._peg_._1289, 1390373_._4_._peg_._542, 1390373_._4_._peg_._543, 1390373_._4_._peg_._557, 1390373_._4_._peg_._616, 1390373_._4_._peg_._617, 1390373_._4_._peg_._859, 1390373_._4_._peg_._2385, 1390373_._4_._peg_._1341, 1390373_._4_._peg_._27, 1390373_._4_._peg_._627, 1390373_._4_._peg_._1842, 1390373_._4_._peg_._3553, 1390373_._4_._peg_._373, 1390373_._4_._peg_._374